Cell Envelope Biosynthesis in Agrobacterium fabrum str C58
Subsystem of EMBL GEMs Agrobacterium fabrum str C58, a genome-scale metabolic model of Agrobacterium fabrum str C58. It holds 124 reactions and 53 genes.
The model file names no subsystems; reactions are grouped by the subsystem or pathway that their identifiers have in BiGG, VMH, KEGG or MetaCyc, so a group may be only a fragment of its pathway.

reaction | equation | compartment | EC | gene rule | PMID
3-oxoacyl-[acyl-carrier-protein] reductase (n-C4:0) | Acetoacetyl-ACP + H+ + NADPH <-> (3R)-3-Hydroxyacyl-[acyl-carrier protein] + NADP+ | cytosol | 1.1.1.100 | NP_354116.1 or NP_355700.2 or NP_355841.1 or NP_356329.2 or NP_396183.1 | -
3-hydroxyacyl-[acyl-carrier-protein] dehydratase (n-C4:0) | (3R)-3-Hydroxyacyl-[acyl-carrier protein] -> But-2-enoyl-[acyl-carrier protein] + H2O | cytosol | 4.2.1.58 | NP_353187.2 or NP_354390.2 or NP_354592.1 | -
Enoyl-[acyl-carrier-protein] reductase (NADH) (n-C4:0) | But-2-enoyl-[acyl-carrier protein] + H+ + NADH -> Butyryl-ACP (n-C4:0ACP) + NAD+ | cytosol | 2.3.1.- | NP_353184.2 | -
3-oxoacyl-[acyl-carrier-protein] synthase (n-C6:0) | Butyryl-ACP (n-C4:0ACP) + H+ + Malonyl-[acyl-carrier protein] -> 3-Oxohexanoyl-[acyl-carrier protein] + Acyl carrier protein + CO2 | cytosol | 2.3.1.86 | NP_353185.2 or NP_354118.2 or NP_354198.1 or NP_356438.2 | -
3-oxoacyl-[acyl-carrier-protein] reductase (n-C6:0) | 3-Oxohexanoyl-[acyl-carrier protein] + H+ + NADPH <-> (R)-3-Hydroxyhexanoyl-[acyl-carrier protein] + NADP+ | cytosol | 2.3.1.86 | NP_354116.1 or NP_355700.2 or NP_355841.1 or NP_356329.2 or NP_396183.1 | -
3-hydroxyacyl-[acyl-carrier-protein] dehydratase (n-C6:0) | (R)-3-Hydroxyhexanoyl-[acyl-carrier protein] -> H2O + Trans-Hex-2-enoyl-[acyl-carrier protein] | cytosol | 4.2.1.59 | NP_353187.2 or NP_354390.2 or NP_354592.1 | -
Enoyl-[acyl-carrier-protein] reductase (NADH) (n-C6:0) | H+ + NADH + Trans-Hex-2-enoyl-[acyl-carrier protein] -> Hexanoyl-ACP (n-C6:0ACP) + NAD+ | cytosol | 2.3.1.- | NP_353184.2 | -
3-oxoacyl-[acyl-carrier-protein] synthase (n-C8:0) | H+ + Hexanoyl-ACP (n-C6:0ACP) + Malonyl-[acyl-carrier protein] -> 3-Oxooctanoyl-[acyl-carrier protein] + Acyl carrier protein + CO2 | cytosol | 2.3.1.86 | NP_353185.2 or NP_354118.2 or NP_354198.1 or NP_356438.2 | -
3-oxoacyl-[acyl-carrier-protein] reductase (n-C8:0) | 3-Oxooctanoyl-[acyl-carrier protein] + H+ + NADPH <-> (R)-3-Hydroxyoctanoyl-[acyl-carrier protein] + NADP+ | cytosol | 2.3.1.86 | NP_354116.1 or NP_355700.2 or NP_355841.1 or NP_356329.2 or NP_396183.1 | -
3-hydroxyacyl-[acyl-carrier-protein] dehydratase (n-C8:0) | (R)-3-Hydroxyoctanoyl-[acyl-carrier protein] -> H2O + Trans-Oct-2-enoyl-[acyl-carrier protein] | cytosol | 4.2.1.59 | NP_353187.2 or NP_354390.2 or NP_354592.1 | -
Enoyl-[acyl-carrier-protein] reductase (NADH) (n-C8:0) | H+ + NADH + Trans-Oct-2-enoyl-[acyl-carrier protein] -> NAD+ + Octanoyl-ACP (n-C8:0ACP) | cytosol | 2.3.1.- | NP_353184.2 | -
3-oxoacyl-[acyl-carrier-protein] synthase (n-C10:0) | H+ + Malonyl-[acyl-carrier protein] + Octanoyl-ACP (n-C8:0ACP) -> 3-Oxodecanoyl-[acyl-carrier protein] + Acyl carrier protein + CO2 | cytosol | 2.3.1.86 | NP_353185.2 or NP_354118.2 or NP_354198.1 or NP_356438.2 | -
3-oxoacyl-[acyl-carrier-protein] reductase (n-C10:0) | 3-Oxodecanoyl-[acyl-carrier protein] + H+ + NADPH <-> (R)-3-Hydroxydecanoyl-[acyl-carrier protein] + NADP+ | cytosol | 2.3.1.86 | NP_354116.1 or NP_355700.2 or NP_355841.1 or NP_356329.2 or NP_396183.1 | -
3-hydroxyacyl-[acyl-carrier-protein] dehydratase (n-C10:0) | (R)-3-Hydroxydecanoyl-[acyl-carrier protein] -> H2O + Trans-Dec-2-enoyl-[acyl-carrier protein] | cytosol | 4.2.1.59 | NP_353187.2 or NP_354390.2 or NP_354592.1 | -
Enoyl-[acyl-carrier-protein] reductase (NADH) (n-C10:0) | H+ + NADH + Trans-Dec-2-enoyl-[acyl-carrier protein] -> Decanoyl-ACP (n-C10:0ACP) + NAD+ | cytosol | 2.3.1.- | NP_353184.2 | -
3-oxoacyl-[acyl-carrier-protein] synthase (n-C12:0) | Decanoyl-ACP (n-C10:0ACP) + H+ + Malonyl-[acyl-carrier protein] -> 3-Oxododecanoyl-[acyl-carrier protein] + Acyl carrier protein + CO2 | cytosol | 2.3.1.86 | NP_353185.2 or NP_354118.2 or NP_354198.1 or NP_356438.2 | -
3-oxoacyl-[acyl-carrier-protein] reductase (n-C12:0) | 3-Oxododecanoyl-[acyl-carrier protein] + H+ + NADPH <-> (R)-3-Hydroxydodecanoyl-[acyl-carrier protein] + NADP+ | cytosol | 2.3.1.86 | NP_354116.1 or NP_355700.2 or NP_355841.1 or NP_356329.2 or NP_396183.1 | -
3-hydroxyacyl-[acyl-carrier-protein] dehydratase (n-C12:0) | (R)-3-Hydroxydodecanoyl-[acyl-carrier protein] -> H2O + Trans-Dodec-2-enoyl-[acyl-carrier protein] | cytosol | 4.2.1.59 | NP_353187.2 or NP_354390.2 or NP_354592.1 | -
Enoyl-[acyl-carrier-protein] reductase (NADH) (n-C12:0) | H+ + NADH + Trans-Dodec-2-enoyl-[acyl-carrier protein] -> Dodecanoyl-ACP (n-C12:0ACP) + NAD+ | cytosol | 2.3.1.- | NP_353184.2 | -
3-oxoacyl-[acyl-carrier-protein] synthase (n-C14:0) | Dodecanoyl-ACP (n-C12:0ACP) + H+ + Malonyl-[acyl-carrier protein] -> 3-Oxotetradecanoyl-[acyl-carrier protein] + Acyl carrier protein + CO2 | cytosol | 2.3.1.86 | NP_353185.2 or NP_354118.2 or NP_354198.1 or NP_356438.2 | -
3-oxoacyl-[acyl-carrier-protein] reductase (n-C14:0) | 3-Oxotetradecanoyl-[acyl-carrier protein] + H+ + NADPH <-> (R)-3-Hydroxytetradecanoyl-[acyl-carrier protein] + NADP+ | cytosol | 2.3.1.86 | NP_354116.1 or NP_355700.2 or NP_355841.1 or NP_356329.2 or NP_396183.1 | -
3-hydroxyacyl-[acyl-carrier-protein] dehydratase (n-C14:0) | (R)-3-Hydroxytetradecanoyl-[acyl-carrier protein] -> H2O + Trans-Tetradec-2-enoyl-[acyl-carrier protein] | cytosol | 4.2.1.59 | NP_353187.2 or NP_354390.2 or NP_354592.1 | -
Enoyl-[acyl-carrier-protein] reductase (NADH) (n-C14:0) | H+ + NADH + Trans-Tetradec-2-enoyl-[acyl-carrier protein] -> Myristoyl-ACP (n-C14:0ACP) + NAD+ | cytosol | 2.3.1.- | NP_353184.2 | -
3-oxoacyl-[acyl-carrier-protein] synthase (n-C16:0) | H+ + Malonyl-[acyl-carrier protein] + Myristoyl-ACP (n-C14:0ACP) -> 3-Oxohexadecanoyl-[acyl-carrier protein] + Acyl carrier protein + CO2 | cytosol | 2.3.1.86 | NP_353185.2 or NP_354118.2 or NP_354198.1 or NP_356438.2 | -
3-oxoacyl-[acyl-carrier-protein] reductase (n-C16:0) | 3-Oxohexadecanoyl-[acyl-carrier protein] + H+ + NADPH <-> R-3-hydroxypalmitoyl-[acyl-carrier protein] + NADP+ | cytosol | 2.3.1.86 | NP_354116.1 or NP_355700.2 or NP_355841.1 or NP_356329.2 or NP_396183.1 | -
3-hydroxyacyl-[acyl-carrier-protein] dehydratase (n-C16:0) | R-3-hydroxypalmitoyl-[acyl-carrier protein] -> H2O + Trans-Hexadec-2-enoyl-[acyl-carrier protein] | cytosol | 4.2.1.59 | NP_353187.2 or NP_354390.2 or NP_354592.1 | -
Enoyl-[acyl-carrier-protein] reductase (NADH) (n-C16:0) | H+ + NADH + Trans-Hexadec-2-enoyl-[acyl-carrier protein] -> NAD+ + Palmitoyl-ACP (n-C16:0ACP) | cytosol | 1.3.1.9 | NP_353184.2 | -
3-oxoacyl-[acyl-carrier-protein] synthase (n-C18:0) | H+ + Malonyl-[acyl-carrier protein] + Palmitoyl-ACP (n-C16:0ACP) -> 3-Oxooctadecanoyl-[acyl-carrier protein] + Acyl carrier protein + CO2 | cytosol | 2.3.1.41 | NP_353185.2 or NP_354118.2 or NP_354198.1 or NP_356438.2 | -
3-oxoacyl-[acyl-carrier-protein] reductase (n-C18:0) | 3-Oxooctadecanoyl-[acyl-carrier protein] + H+ + NADPH <-> (R)-3-Hydroxyoctadecanoyl-[acyl-carrier protein] + NADP+ | cytosol | 1.1.1.100 | NP_354116.1 or NP_355700.2 or NP_355841.1 or NP_356329.2 or NP_396183.1 | -
3-hydroxyacyl-[acyl-carrier-protein] dehydratase (n-C18:0) | (R)-3-Hydroxyoctadecanoyl-[acyl-carrier protein] -> H2O + Trans-octadec-2-enoyl-[acyl-carrier protein] | cytosol | 4.2.1.61 | NP_353187.2 or NP_354390.2 or NP_354592.1 | -
Enoyl-[acyl-carrier-protein] reductase (NADH) (n-C18:0) | H+ + NADH + Trans-octadec-2-enoyl-[acyl-carrier protein] -> NAD+ + Octadecanoyl-ACP (n-C18:0ACP) | cytosol | 1.3.1.9 | NP_353184.2 | -
Enoyl-[acyl-carrier-protein] reductase (NADPH) (n-C18:0) | H+ + NADPH + Trans-octadec-2-enoyl-[acyl-carrier protein] -> NADP+ + Octadecanoyl-ACP (n-C18:0ACP) | cytosol | 1.3.1.10 | NP_353184.2 | -
Acyl-[acyl-carrier-protein] synthetase (n-C14:0) | Acyl carrier protein + ATP + Tetradecanoate (n-C14:0) -> AMP + Myristoyl-ACP (n-C14:0ACP) + Diphosphate | cytosol | 6.2.1.20 | NP_353126.2 | -
Acyl-[acyl-carrier-protein] synthetase  (n-C14:1) | Acyl carrier protein + ATP + Tetradecenoate (n-C14:1) -> AMP + Diphosphate + Cis-tetradec-7-enoyl-[acyl-carrier protein] (n-C14:1) | cytosol | 6.2.1.20 | NP_353126.2 | -
3-oxoacyl-[acyl-carrier-protein] synthase (n-C16:1) | H+ + Malonyl-[acyl-carrier protein] + Cis-tetradec-7-enoyl-[acyl-carrier protein] (n-C14:1) -> 3-oxo-cis-palm-9-eoyl-[acyl-carrier protein] + Acyl carrier protein + CO2 | cytosol | 2.3.1.41 | NP_353185.2 or NP_354118.2 or NP_354198.1 or NP_356438.2 | -
3-oxoacyl-[acyl-carrier-protein] reductase (n-C16:1) | 3-oxo-cis-palm-9-eoyl-[acyl-carrier protein] + H+ + NADPH -> (R)-3-hydroxy-cis-palm-9-eoyl-[acyl-carrier protein] + NADP+ | cytosol | 1.1.1.100 | NP_354116.1 or NP_355700.2 or NP_355841.1 or NP_356329.2 or NP_396183.1 | -
3-hydroxyacyl-[acyl-carrier-protein] dehydratase (n-C16:1) | (R)-3-hydroxy-cis-palm-9-eoyl-[acyl-carrier protein] -> H2O + Trans-3-cis-9-palmitoleoyl-[acyl-carrier protein] | cytosol | 4.2.1.61 | NP_353187.2 or NP_354390.2 or NP_354592.1 | -
Enoyl-[acyl-carrier-protein] reductase (NADH) (n-C16:1) | H+ + NADH + Trans-3-cis-9-palmitoleoyl-[acyl-carrier protein] -> Cis-hexadec-9-enoyl-[acyl-carrier protein] (n-C16:1) + NAD+ | cytosol | 1.3.1.9 | NP_353184.2 | -
3-oxoacyl-[acyl-carrier-protein] synthase (n-C18:1) | H+ + Cis-hexadec-9-enoyl-[acyl-carrier protein] (n-C16:1) + Malonyl-[acyl-carrier protein] -> 3-oxo-cis-vacc-11-enoyl-[acyl-carrier protein] + Acyl carrier protein + CO2 | cytosol | 2.3.1.179 | NP_353185.2 or NP_354118.2 or NP_354198.1 or NP_356438.2 | -
3-oxoacyl-[acyl-carrier-protein] reductase (n-C18:1) | 3-oxo-cis-vacc-11-enoyl-[acyl-carrier protein] + H+ + NADPH -> (R)-3-hydroxy-cis-vacc-11-enoyl-[acyl-carrier protein] + NADP+ | cytosol | 1.1.1.100 | NP_354116.1 or NP_355700.2 or NP_355841.1 or NP_356329.2 or NP_396183.1 | -
3-hydroxyacyl-[acyl-carrier-protein] dehydratase (n-C18:1) | (R)-3-hydroxy-cis-vacc-11-enoyl-[acyl-carrier protein] -> H2O + Trans-3-cis-11-vacceoyl-[acyl-carrier protein] | cytosol | 4.2.1.61 | NP_353187.2 or NP_354390.2 or NP_354592.1 | -
Enoyl-[acyl-carrier-protein] reductase (NADH) (n-C18:1) | H+ + NADH + Trans-3-cis-11-vacceoyl-[acyl-carrier protein] -> NAD+ + Cis-octadec-11-enoyl-[acyl-carrier protein] (n-C18:1) | cytosol | 1.3.1.9 | NP_353184.2 | -
Enoyl-[acyl-carrier-protein] reductase (NADPH) (n-C18:1) | H+ + NADPH + Trans-3-cis-11-vacceoyl-[acyl-carrier protein] -> NADP+ + Cis-octadec-11-enoyl-[acyl-carrier protein] (n-C18:1) | cytosol | 1.3.1.10 | NP_353184.2 | -
Acyl-[acyl-carrier-protein] synthetase  (n-C16:0) | Acyl carrier protein + ATP + Hexadecanoate (n-C16:0) -> AMP + Palmitoyl-ACP (n-C16:0ACP) + Diphosphate | cytosol | 6.2.1.20 | NP_353126.2 | -
Acyl-[acyl-carrier-protein] synthetase  (n-C16:1) | Acyl carrier protein + ATP + Hexadecenoate (n-C16:1) -> AMP + Cis-hexadec-9-enoyl-[acyl-carrier protein] (n-C16:1) + Diphosphate | cytosol | - | NP_353126.2 | -
Acyl-[acyl-carrier-protein] synthetase  (n-C18:1) | Acyl carrier protein + ATP + Octadecenoate (n-C18:1) -> AMP + Cis-octadec-11-enoyl-[acyl-carrier protein] (n-C18:1) + Diphosphate | cytosol | - | NP_353126.2 | -
Acyl-[acyl-carrier-protein] synthetase  (n-C18:0) | Acyl carrier protein + ATP + Octadecanoate (n-C18:0) -> AMP + Octadecanoyl-ACP (n-C18:0ACP) + Diphosphate | cytosol | 6.2.1.20 | NP_353126.2 | -
Acyl-[acyl-carrier-protein] synthetase  (n-C12:0) | Acyl carrier protein + ATP + Dodecanoate (n-C12:0) -> AMP + Dodecanoyl-ACP (n-C12:0ACP) + Diphosphate | cytosol | 6.2.1. | NP_353126.2 | -
Acyl-[acyl-carrier-protein] synthetase  (n-C10:0) | Acyl carrier protein + ATP + Decanoate (n-C10:0) -> AMP + Decanoyl-ACP (n-C10:0ACP) + Diphosphate | cytosol | 6.2.1.20 | NP_353126.2 | -
Acyl-[acyl-carrier-protein] synthetase  (n-C8:0) | Acyl carrier protein + ATP + Octanoate (n-C8:0) -> AMP + Octanoyl-ACP (n-C8:0ACP) + Diphosphate | cytosol | 6.2.1. | NP_353126.2 | -
Enoyl-[acyl-carrier-protein] reductase (NADPH) (n-C16:1) | H+ + NADPH + Trans-3-cis-9-palmitoleoyl-[acyl-carrier protein] -> Cis-hexadec-9-enoyl-[acyl-carrier protein] (n-C16:1) + NADP+ | cytosol | 1.3.1.10 | NP_353184.2 | -
Enoyl-[acyl-carrier-protein] reductase (NADPH) (n-C16:0) | H+ + NADPH + Trans-Hexadec-2-enoyl-[acyl-carrier protein] -> NADP+ + Palmitoyl-ACP (n-C16:0ACP) | cytosol | 1.3.1.10 | NP_353184.2 | -
Enoyl-[acyl-carrier-protein] reductase (NADPH) (n-C14:0) | H+ + NADPH + Trans-Tetradec-2-enoyl-[acyl-carrier protein] -> Myristoyl-ACP (n-C14:0ACP) + NADP+ | cytosol | 2.3.1.86 | NP_353184.2 | -
Enoyl-[acyl-carrier-protein] reductase (NADPH) (n-C12:0) | H+ + NADPH + Trans-Dodec-2-enoyl-[acyl-carrier protein] -> Dodecanoyl-ACP (n-C12:0ACP) + NADP+ | cytosol | 2.3.1.86 | NP_353184.2 | -
Enoyl-[acyl-carrier-protein] reductase (NADPH) (n-C10:0) | H+ + NADPH + Trans-Dec-2-enoyl-[acyl-carrier protein] -> Decanoyl-ACP (n-C10:0ACP) + NADP+ | cytosol | 2.3.1.86 | NP_353184.2 | -
Trans-2-decenoyl-ACP isomerase | Trans-Dec-2-enoyl-[acyl-carrier protein] <-> Cis-dec-3-enoyl-[acyl-carrier protein] (n-C10:1) | cytosol | - | NP_353187.2 or NP_354390.2 | -
3-oxoacyl-[acyl-carrier-protein] synthase (n-C12:1) | Cis-dec-3-enoyl-[acyl-carrier protein] (n-C10:1) + H+ + Malonyl-[acyl-carrier protein] -> 3-oxo-cis-dodec-5-enoyl-[acyl-carrier protein] + Acyl carrier protein + CO2 | cytosol | 2.3.1.41 | NP_353185.2 or NP_354118.2 or NP_354198.1 or NP_356438.2 | -
3-oxoacyl-[acyl-carrier-protein] reductase (n-C12:1) | 3-oxo-cis-dodec-5-enoyl-[acyl-carrier protein] + H+ + NADPH -> (R)-3-hydroxy-cis-dodec-5-enoyl-[acyl-carrier protein] + NADP+ | cytosol | 1.1.1.100 | NP_354116.1 or NP_355700.2 or NP_355841.1 or NP_356329.2 or NP_396183.1 | -
3-hydroxyacyl-[acyl-carrier-protein] dehydratase (n-C12:1) | (R)-3-hydroxy-cis-dodec-5-enoyl-[acyl-carrier protein] -> H2O + Trans-3-cis-5-dodecenoyl-[acyl-carrier protein] | cytosol | 4.2.1.61 | NP_353187.2 or NP_354390.2 or NP_354592.1 | -
Enoyl-[acyl-carrier-protein] reductase (NADH) (n-C12:1) | H+ + NADH + Trans-3-cis-5-dodecenoyl-[acyl-carrier protein] -> Cis-dodec-5-enoyl-[acyl-carrier protein] (n-C12:1) + NAD+ | cytosol | 1.3.1.9 | NP_353184.2 | -
3-oxoacyl-[acyl-carrier-protein] synthase (n-C14:1) | Cis-dodec-5-enoyl-[acyl-carrier protein] (n-C12:1) + H+ + Malonyl-[acyl-carrier protein] -> 3-oxo-cis-myristol-7-eoyl-[acyl-carrier protein] + Acyl carrier protein + CO2 | cytosol | 2.3.1.41 | NP_353185.2 or NP_354118.2 or NP_354198.1 or NP_356438.2 | -
3-oxoacyl-[acyl-carrier-protein] reductase (n-C14:1) | 3-oxo-cis-myristol-7-eoyl-[acyl-carrier protein] + H+ + NADPH -> (R)-3-hydroxy-cis-myristol-7-eoyl-[acyl-carrier protein] + NADP+ | cytosol | 1.1.1.100 | NP_354116.1 or NP_355700.2 or NP_355841.1 or NP_356329.2 or NP_396183.1 | -
3-hydroxyacyl-[acyl-carrier-protein] dehydratase (n-C14:1) | (R)-3-hydroxy-cis-myristol-7-eoyl-[acyl-carrier protein] -> H2O + Trans-3-cis-7-myristoleoyl-[acyl-carrier protein] | cytosol | 4.2.1.61 | NP_353187.2 or NP_354390.2 or NP_354592.1 | -
Enoyl-[acyl-carrier-protein] reductase (NADH) (n-C14:1) | H+ + NADH + Trans-3-cis-7-myristoleoyl-[acyl-carrier protein] -> NAD+ + Cis-tetradec-7-enoyl-[acyl-carrier protein] (n-C14:1) | cytosol | 1.3.1.9 | NP_353184.2 | -
Enoyl-[acyl-carrier-protein] reductase (NADPH) (n-C14:1) | H+ + NADPH + Trans-3-cis-7-myristoleoyl-[acyl-carrier protein] -> NADP+ + Cis-tetradec-7-enoyl-[acyl-carrier protein] (n-C14:1) | cytosol | 1.3.1.10 | NP_353184.2 | -
Enoyl-[acyl-carrier-protein] reductase (NADPH) (n-C12:1) | H+ + NADPH + Trans-3-cis-5-dodecenoyl-[acyl-carrier protein] -> Cis-dodec-5-enoyl-[acyl-carrier protein] (n-C12:1) + NADP+ | cytosol | 1.3.1.10 | NP_353184.2 | -
Enoyl-[acyl-carrier-protein] reductase (NADPH) (n-C8:0) | H+ + NADPH + Trans-Oct-2-enoyl-[acyl-carrier protein] -> NADP+ + Octanoyl-ACP (n-C8:0ACP) | cytosol | 2.3.1.86 | NP_353184.2 | -
Enoyl-[acyl-carrier-protein] reductase (NADPH) (n-C6:0) | H+ + NADPH + Trans-Hex-2-enoyl-[acyl-carrier protein] -> Hexanoyl-ACP (n-C6:0ACP) + NADP+ | cytosol | 2.3.1.86 | NP_353184.2 | -
Enoyl-[acyl-carrier-protein] reductase (NADPH) (n-C4:0) | But-2-enoyl-[acyl-carrier protein] + H+ + NADPH -> Butyryl-ACP (n-C4:0ACP) + NADP+ | cytosol | 2.3.1.86 | NP_353184.2 | -
D-alanine-D-alanine ligase (reversible) | 2 D-Alanine + ATP <-> ADP + D-Alanyl-D-alanine + H+ + Phosphate | cytosol | 6.3.2.4 | NP_355054.2 | -
UDP-N-acetylmuramoyl-L-alanyl-D-glutamyl-meso-2,6-diaminopimeloyl-D-alanyl-D-alanine synthetase | D-Alanyl-D-alanine + ATP + UDP-N-acetylmuramoyl-L-alanyl-D-gamma-glutamyl-meso-2,6-diaminopimelate -> ADP + H+ + Phosphate + UDP-N-acetylmuramoyl-L-alanyl-D-glutamyl-meso-2,6-diaminopimeloyl-D-alanyl-D-alanine | cytosol | 6.3.2.10 | NP_355063.1 | -
Phospho-N-acetylmuramoyl-pentapeptide-transferase (meso-2,6-diaminopimelate) | Undecaprenyl phosphate + UDP-N-acetylmuramoyl-L-alanyl-D-glutamyl-meso-2,6-diaminopimeloyl-D-alanyl-D-alanine -> Undecaprenyl-diphospho-N-acetylmuramoyl-L-alanyl-D-glutamyl-meso-2,6-diaminopimeloyl-D-alanyl-D-alanine + UMP | cytosol | 2.7.8.13 | NP_355062.1 | -
UDP-N-acetylglucosamine-N-acetylmuramyl-(pentapeptide)pyrophosphoryl-undecaprenol N-acetylglucosamine transferase | UDP-N-acetyl-D-glucosamine + Undecaprenyl-diphospho-N-acetylmuramoyl-L-alanyl-D-glutamyl-meso-2,6-diaminopimeloyl-D-alanyl-D-alanine -> H+ + Undecaprenyl-diphospho-N-acetylmuramoyl-(N-acetylglucosamine)-L-ala-D-glu-meso-2,6-diaminopimeloyl-D-ala-D-ala + UDP | cytosol | 2.4.1.227 | NP_355059.1 | -
Ethanolamine ammonia-lyase | Ethanolamine -> Acetaldehyde + Ammonium | cytosol | 4.3.1.7 | - | -
Fatty-acid-CoA ligase (decanoate transport via vectoral Co-A coupling) | ATP [cytosol] + CoA [cytosol] + Decanoate (n-C10:0) [periplasm] + H+ [periplasm] -> AMP [cytosol] + Decanoyl-CoA (n-C10:0CoA) [cytosol] + H+ [cytosol] + Diphosphate [cytosol] | several | - | NP_353435.1 or NP_355840.1 | -
Fatty-acid-CoA thioesterase (decanoate) | Decanoyl-CoA (n-C10:0CoA) + H2O -> CoA + Decanoate (n-C10:0) + H+ | cytosol | 3.1.2.2 | NP_355686.2 | -
Fatty-acid-CoA ligase (dodecanoate transport via vectoral Co-A coupling) | ATP [cytosol] + CoA [cytosol] + Dodecanoate (n-C12:0) [periplasm] + H+ [periplasm] -> AMP [cytosol] + Dodecanoyl-CoA (n-C12:0CoA) [cytosol] + H+ [cytosol] + Diphosphate [cytosol] | several | - | NP_353435.1 or NP_355840.1 | -
Fatty-acid-CoA thioesterase (dodecanoate) | Dodecanoyl-CoA (n-C12:0CoA) + H2O -> CoA + Dodecanoate (n-C12:0) + H+ | cytosol | 3.1.2.2 | NP_355686.2 | -
Fatty-acid-CoA ligase (tetradecanoate transport via vectoral Co-A coupling) | ATP [cytosol] + CoA [cytosol] + H+ [periplasm] + Tetradecanoate (n-C14:0) [periplasm] -> AMP [cytosol] + H+ [cytosol] + Diphosphate [cytosol] + Tetradecanoyl-CoA (n-C14:0CoA) [cytosol] | several | - | NP_353435.1 or NP_355840.1 | -
Fatty-acid-CoA thioesterase (tetradecanoate) | H2O + Tetradecanoyl-CoA (n-C14:0CoA) -> CoA + H+ + Tetradecanoate (n-C14:0) | cytosol | 3.1.2.2 | NP_355686.2 or NP_356798.1 | -
Fatty-acid-CoA ligase (tetradecenoate transport via vectoral Co-A coupling) | ATP [cytosol] + CoA [cytosol] + H+ [periplasm] + Tetradecenoate (n-C14:1) [periplasm] -> AMP [cytosol] + H+ [cytosol] + Diphosphate [cytosol] + Tetradecenoyl-CoA (n-C14:1CoA) [cytosol] | several | - | NP_353435.1 or NP_355840.1 | -
Fatty-acid-CoA thioesterase (tetradecenoate) | H2O + Tetradecenoyl-CoA (n-C14:1CoA) -> CoA + H+ + Tetradecenoate (n-C14:1) | cytosol | - | NP_355686.2 | -
Fatty-acid-CoA ligase (hexadecanoate transport via vectoral Co-A coupling) | ATP [cytosol] + CoA [cytosol] + H+ [periplasm] + Hexadecanoate (n-C16:0) [periplasm] -> AMP [cytosol] + H+ [cytosol] + Palmitoyl-CoA (n-C16:0CoA) [cytosol] + Diphosphate [cytosol] | several | - | NP_353435.1 or NP_355840.1 | -
Fatty-acid-CoA thioesterase (hexadecanoate) | H2O + Palmitoyl-CoA (n-C16:0CoA) -> CoA + H+ + Hexadecanoate (n-C16:0) | cytosol | 3.1.2.22 | NP_355686.2 or NP_356798.1 | -
Fatty-acid-CoA ligase (hexadecenoate transport via vectoral Co-A coupling) | ATP [cytosol] + CoA [cytosol] + H+ [periplasm] + Hexadecenoate (n-C16:1) [periplasm] -> AMP [cytosol] + H+ [cytosol] + Hexadecenoyl-CoA (n-C16:1CoA) [cytosol] + Diphosphate [cytosol] | several | - | NP_353435.1 or NP_355840.1 | -
Fatty-acid-CoA thioesterase (hexadecenoate) | H2O + Hexadecenoyl-CoA (n-C16:1CoA) -> CoA + H+ + Hexadecenoate (n-C16:1) | cytosol | - | NP_355686.2 or NP_356798.1 | -
Fatty-acid-CoA ligase (octadecanoate transport via vectoral Co-A coupling) | ATP [cytosol] + CoA [cytosol] + H+ [periplasm] + Octadecanoate (n-C18:0) [periplasm] -> AMP [cytosol] + H+ [cytosol] + Diphosphate [cytosol] + Stearoyl-CoA (n-C18:0CoA) [cytosol] | several | - | NP_353435.1 or NP_355840.1 | -
Fatty-acid-CoA thioesterase (octadecanoate) | H2O + Stearoyl-CoA (n-C18:0CoA) -> CoA + H+ + Octadecanoate (n-C18:0) | cytosol | 3.1.2.2 | NP_355686.2 | -
Fatty-acid-CoA ligase (octadecenoate transport via vectoral Co-A coupling) | ATP [cytosol] + CoA [cytosol] + H+ [periplasm] + Octadecenoate (n-C18:1) [periplasm] -> AMP [cytosol] + H+ [cytosol] + Octadecenoyl-CoA (n-C18:1CoA) [cytosol] + Diphosphate [cytosol] | several | - | NP_353435.1 or NP_355840.1 | -
Fatty-acid-CoA thioesterase (octadecenoate) | H2O + Octadecenoyl-CoA (n-C18:1CoA) -> CoA + H+ + Octadecenoate (n-C18:1) | cytosol | - | NP_355686.2 | -
Fatty-acid-CoA ligase (hexanoate transport via vectoral Co-A coupling) | ATP [cytosol] + CoA [cytosol] + H+ [periplasm] + Hexanoate (n-C6:0) [periplasm] -> AMP [cytosol] + H+ [cytosol] + Hexanoyl-CoA (n-C6:0CoA) [cytosol] + Diphosphate [cytosol] | several | - | NP_353435.1 or NP_355840.1 | -
Fatty-acid-CoA thioesterase (hexanoate) | H2O + Hexanoyl-CoA (n-C6:0CoA) -> CoA + H+ + Hexanoate (n-C6:0) | cytosol | - | NP_355686.2 | -
Fatty-acid-CoA ligase (octanoate transport via vectoral Co-A coupling) | ATP [cytosol] + CoA [cytosol] + H+ [periplasm] + Octanoate (n-C8:0) [periplasm] -> AMP [cytosol] + H+ [cytosol] + Octanoyl-CoA (n-C8:0CoA) [cytosol] + Diphosphate [cytosol] | several | - | NP_353435.1 or NP_355840.1 | -
Fatty-acid-CoA thioesterase (octanoate) | H2O + Octanoyl-CoA (n-C8:0CoA) -> CoA + H+ + Octanoate (n-C8:0) | cytosol | - | NP_355686.2 | -
Glucosamine-1-phosphate N-acetyltransferase | Acetyl-CoA + D-Glucosamine 1-phosphate -> N-Acetyl-D-glucosamine 1-phosphate + CoA + H+ | cytosol | 2.3.1.157 | NP_354772.1 | -
UDP-N-acetylglucosamine diphosphorylase | N-Acetyl-D-glucosamine 1-phosphate + H+ + UTP -> Diphosphate + UDP-N-acetyl-D-glucosamine | cytosol | 2.7.7.23 | NP_354772.1 | -
UDP-N-acetylglucosamine 1-carboxyvinyltransferase | Phosphoenolpyruvate + UDP-N-acetyl-D-glucosamine -> Phosphate + UDP-N-acetyl-3-O-(1-carboxyvinyl)-D-glucosamine | cytosol | 2.5.1.7 | NP_353568.1 | -
UDP-N-acetylenolpyruvoylglucosamine reductase | H+ + NADPH + UDP-N-acetyl-3-O-(1-carboxyvinyl)-D-glucosamine -> NADP+ + UDP-N-acetylmuramate | cytosol | 1.3.1.98 | NP_355057.1 | -
UDP-N-acetylmuramoyl-L-alanine synthetase | L-Alanine + ATP + UDP-N-acetylmuramate -> ADP + H+ + Phosphate + UDP-N-acetylmuramoyl-L-alanine | cytosol | 6.3.2.8 | NP_355058.1 | -
UDP-N-acetylmuramoyl-L-alanyl-D-glutamate synthetase | ATP + D-Glutamate + UDP-N-acetylmuramoyl-L-alanine -> ADP + H+ + Phosphate + UDP-N-acetylmuramoyl-L-alanyl-D-glutamate | cytosol | 6.3.2.9 | NP_355061.1 | -
UDP-N-acetylmuramoyl-L-alanyl-D-glutamyl-meso-2,6-diaminopimelate synthetase | Meso-2,6-Diaminoheptanedioate + ATP + UDP-N-acetylmuramoyl-L-alanyl-D-glutamate -> ADP + H+ + Phosphate + UDP-N-acetylmuramoyl-L-alanyl-D-gamma-glutamyl-meso-2,6-diaminopimelate | cytosol | 6.3.2.13 | NP_355064.2 | -
Alpha-D-glucose cytidylyltransferase | CTP + D-Glucose 1-phosphate + H+ <-> Diphosphate + CDP-glucose | cytosol | 2.7.7.33 | NP_355866.1 | -
CDP glucose 4 6 dehydratase | CDP-glucose -> H2O + CDP-4-dehydro-6-deoxy-D-glucose | cytosol | 4.2.1.45 | - | -
CDP 4 dehydro 6 deoxyglucose reductase | H+ + NADH + CDP-4-dehydro-6-deoxy-D-glucose -> H2O + NAD+ + CDP-4-dehydro-3-6-dideoxy-D-glucose | cytosol | - | - | -
CDP abequose synthase | H+ + NADH + CDP-4-dehydro-3-6-dideoxy-D-glucose -> NAD+ + CDP-abequose | cytosol | - | - | -
Glucose-1-phosphate thymidylyltransferase | DTTP + D-Glucose 1-phosphate + H+ -> DTDPglucose + Diphosphate | cytosol | 2.7.7.24 | NP_355866.1 or NP_356047.2 | -
DTDPglucose 4,6-dehydratase | DTDPglucose -> DTDP-4-dehydro-6-deoxy-D-glucose + H2O | cytosol | 4.2.1.46 | NP_354620.1 or NP_356045.2 | -
DTDP-4-dehydrorhamnose 3,5-epimerase | DTDP-4-dehydro-6-deoxy-D-glucose -> DTDP-4-dehydro-6-deoxy-L-mannose | cytosol | 5.1.3.13 | NP_355864.2 or NP_356044.1 | -
DTDP-4-dehydrorhamnose reductase | DTDP-4-dehydro-6-deoxy-L-mannose + H+ + NADPH -> DTDP-L-rhamnose + NADP+ | cytosol | 1.1.1.133 | NP_356046.1 | -
UTP-glucose-1-phosphate uridylyltransferase (irreversible) | D-Glucose 1-phosphate + H+ + UTP -> Diphosphate + UDPglucose | cytosol | 2.7.7.9 | NP_356593.2 or NP_356845.1 | -
UDPglucose 6-dehydrogenase | H2O + 2 NAD+ + UDPglucose -> 3 H+ + 2 NADH + UDP-D-glucuronate | cytosol | 1.1.1.22 | NP_355520.2 or NP_356499.1 | -
Glutamine-fructose-6-phosphate transaminase | D-Fructose 6-phosphate + L-Glutamine -> D-Glucosamine 6-phosphate + L-Glutamate | cytosol | 2.6.1.16 | NP_354771.1 or NP_355544.1 or NP_356427.1 | -
Phosphoglucosamine mutase | D-Glucosamine 1-phosphate <-> D-Glucosamine 6-phosphate | cytosol | 5.4.2.10 | NP_356911.2 | -
Glutamate racemase | D-Glutamate <-> L-Glutamate | cytosol | 5.1.1.3 | NP_354848.1 | -
Murein D,D-carboxypeptidase (murein5px4p) (periplasm) | H2O + Two disacharide linked murein units, pentapeptide crosslinked tetrapeptide (A2pm->D-ala) (middle of chain) -> D-Alanine + Two disacharide linked murein units, tetrapeptide corsslinked tetrapeptide (A2pm->D-ala) (middle of chain) | extracellular space | 3.4.16.4 | NP_354511.2 | -
Murein D,D-carboxypeptidase (murein5px4px4p) (periplasm) | H2O + Three disacharide linked murein units (pentapeptide crosslinked tetrapeptide (A2pm->D-ala) tetrapeptide corsslinked tetrapeptide (A2pm->D-ala)) (middle of chain) -> D-Alanine + Three disacharide linked murein units (tetrapeptide crosslinked tetrapeptide (A2pm->D-ala) & tetrapeptide corsslinked tetrapeptide (A2pm->D-ala)) (middle of chain) | extracellular space | 3.4.16.4 | NP_354511.2 | -
Murein D,D-carboxypeptidase (murein5p5p) (periplasm) | H2O + Two linked disacharide pentapeptide murein units (uncrosslinked, middle of chain) -> D-Alanine + Two linked disacharide pentapeptide and tetrapeptide murein units (uncrosslinked, middle of chain) | extracellular space | 3.4.16.4 | NP_354511.2 | -
Murein D,D-carboxypeptidase (murein5p4p) (periplasm) | H2O + Two linked disacharide pentapeptide and tetrapeptide murein units (uncrosslinked, middle of chain) -> D-Alanine + Two linked disacharide tetrapeptide murein units (uncrosslinked, middle of chain) | extracellular space | 3.4.16.4 | NP_354511.2 | -
Murein D,D-carboxypeptidase (murein5p3p) (periplasm) | H2O + Two linked disacharide pentapeptide and tripeptide murein units (uncrosslinked, middle of chain) -> D-Alanine + Two linked disacharide tetrapeptide and tripeptide murein units (uncrosslinked, middle of chain) | extracellular space | 3.4.16.4 | NP_354511.2 | -
Myo-inositol 1-phosphatase | H2O + 1D-myo-Inositol 1-phosphate -> Myo-Inositol + Phosphate | cytosol | 3.1.3.25 | NP_355877.2 or NP_356087.2 or NP_356873.1 or NP_396516.1 | -
O-antigen Acetyl-Transferase | Acetyl-CoA + Undecaprenyl diphosphate galactose-rhamnose-mannose-abequose -> CoA + Undecaprenyl diphosphate galactose-rhamnose-mannose-abequose-acetyl | cytosol | - | - | -
Undecaprenyl-diphosphatase | H2O + Undecaprenyl diphosphate -> H+ + Phosphate + Undecaprenyl phosphate | cytosol | - | NP_353324.1 or NP_354022.1 | -
GDP-mannose phyrophosphatase | GDP-D-mannose + H2O -> GMP + 2 H+ + D-Mannose 1-phosphate | cytosol | 3.6.1.21 | NP_356384.2 | -
Mannose-1-phosphate guanylyltransferase (GDP) | GDP + H+ + D-Mannose 1-phosphate -> GDP-D-mannose + Phosphate | cytosol | 2.7.7.22 | NP_357252.1 | -

Genes: NP_353187.2, NP_354390.2, NP_354592.1, NP_354116.1, NP_355700.2, NP_355841.1, NP_356329.2, NP_396183.1, NP_353185.2, NP_354118.2, NP_354198.1, NP_356438.2, NP_353126.2, NP_355054.2, NP_353184.2, NP_355686.2, NP_356798.1, NP_353435.1, NP_355840.1, NP_354772.1, NP_355866.1, NP_356047.2, NP_356593.2, NP_356845.1, NP_356384.2, NP_354771.1, NP_355544.1, NP_356427.1, NP_354848.1, NP_357252.1, NP_354511.2, NP_355877.2, NP_356087.2, NP_356873.1, NP_396516.1, NP_355062.1, NP_356911.2, NP_355864.2, NP_356044.1, NP_356046.1, NP_354620.1, NP_356045.2, NP_355064.2, NP_353568.1, NP_355059.1, NP_355061.1, NP_355058.1, NP_355057.1, NP_353324.1, NP_354022.1, NP_355520.2, NP_356499.1, NP_355063.1